O-Antigen nucleotide sugar biosynthesis - Brucella abortus bv. 6 870
KEGG pathway babr00541
Organism: Brucella abortus bv. 6 870 (Prokaryotes > Bacteria > Alphaproteobacteria > Brucella)
Derived from the reference map by orthology, which does not show that the pathway is active here.
Class: Metabolism > Glycan biosynthesis and metabolism

[GDP-D-Rha4NFormyl biosynthesis, GDP-Man => GDP-D-Rha4N => GDP-D-Rha4NFormyl (module M01034, complete in this genome)]
(1) GDP-mannose => GDP-4-dehydro-6-deoxy-D-mannose. GDP-mannose <=> GDP-4-dehydro-6-deoxy-D-mannose + H2O (R00888, EC 4.2.1.47). Catalysed by GDPmannose 4,6-dehydratase: gmd (DO74_1334).
(2) GDP-4-dehydro-6-deoxy-D-mannose => GDP-4-amino-4,6-dideoxy-alpha-D-mannose. GDP-4-amino-4,6-dideoxy-alpha-D-mannose + 2-Oxoglutarate <=> GDP-4-dehydro-6-deoxy-D-mannose + L-Glutamate (R10460, EC 2.6.1.102). Catalysed by perosamine synthetase: DO74_1335.
(3) GDP-4-amino-4,6-dideoxy-alpha-D-mannose => GDP-N-formyl-alpha-D-perosamine. 10-Formyltetrahydrofolate + GDP-4-amino-4,6-dideoxy-alpha-D-mannose <=> Tetrahydrofolate + GDP-N-formyl-alpha-D-perosamine (R12790, EC 2.1.2.14). Catalysed by GDP-perosamine N-formyltransferase: DO74_1339.

[CMP-KDO biosynthesis, ribulose-5P => CMP-KDO (module M00063, partly present)]
(1) D-Ribulose 5-phosphate <=> D-Arabinose 5-phosphate. D-Arabinose 5-phosphate <=> D-Ribulose 5-phosphate (R01530, EC 5.3.1.13). Catalysed by arabinose-5-phosphate isomerase: DO74_2373.
(2) D-Arabinose 5-phosphate => 3-Deoxy-D-manno-octulosonate 8-phosphate. 3-Deoxy-D-manno-octulosonate 8-phosphate + Orthophosphate <=> Phosphoenolpyruvate + D-Arabinose 5-phosphate + H2O (R03254, EC 2.5.1.55). Catalysed by 2-dehydro-3-deoxyphosphooctonate aldolase (KDO 8-P synthase): kdsA (DO74_751).
(3) 3-Deoxy-D-manno-octulosonate 8-phosphate => 3-Deoxy-D-manno-octulosonate. Reaction R03350. No gene is listed for this step.
(4) 3-Deoxy-D-manno-octulosonate => CMP-3-deoxy-D-manno-octulosonate. CTP + 3-Deoxy-D-manno-octulosonate <=> Diphosphate + CMP-3-deoxy-D-manno-octulosonate (R03351, EC 2.7.7.38). Catalysed by 3-deoxy-manno-octulosonate cytidylyltransferase (CMP-KDO synthetase): kdsB (DO74_1823).

[Further reactions]
* UDP-glucose => UDP-glucuronate. UDP-glucose + H2O + 2 NAD+ <=> UDP-glucuronate + 2 NADH + 2 H+ (R00286, EC 1.1.1.22). Catalysed by UDPglucose 6-dehydrogenase: DO74_3079.
* N-Acetyl-D-mannosamine => N-Acetyl-D-mannosamine 6-phosphate. ATP + N-Acetyl-D-mannosamine <=> ADP + N-Acetyl-D-mannosamine 6-phosphate (R02705, EC 2.7.1.60). Catalysed by N-acetylmannosamine-6-phosphate 2-epimerase / N-acetylmannosamine kinase: DO74_3182.
* UDP-2-acetamido-2-deoxy-alpha-D-ribo-hex-3-uluronate => UDP-2-acetamido-3-amino-2,3-dideoxy-alpha-D-glucuronate. UDP-2-acetamido-2-deoxy-alpha-D-ribo-hex-3-uluronate + L-Glutamate <=> UDP-2-acetamido-3-amino-2,3-dideoxy-alpha-D-glucuronate + 2-Oxoglutarate (R10141, EC 2.6.1.98). Catalysed by UDP-2-acetamido-2-deoxy-ribo-hexuluronate aminotransferase: DO74_322.
* D-Mannose 1-phosphate <=> GDP-mannose. GTP + D-Mannose 1-phosphate <=> Diphosphate + GDP-mannose (R00885, EC 2.7.7.13). Catalysed by mannose-1-phosphate guanylyltransferase: DO74_1322; mannose-1-phosphate guanylyltransferase / mannose-6-phosphate isomerase: DO74_2125.
* D-Glucose 1-phosphate <=> UDP-glucose. UTP + D-Glucose 1-phosphate <=> Diphosphate + UDP-glucose (R00289, EC 2.7.7.9). Catalysed by UTP--glucose-1-phosphate uridylyltransferase: galU (DO74_2375).
* N-Acetyl-alpha-D-glucosamine 1-phosphate => UDP-N-acetyl-alpha-D-glucosamine. UTP + N-Acetyl-alpha-D-glucosamine 1-phosphate <=> Diphosphate + UDP-N-acetyl-alpha-D-glucosamine (R00416, EC 2.7.7.23). Catalysed by bifunctional UDP-N-acetylglucosamine pyrophosphorylase / glucosamine-1-phosphate N-acetyltransferase: glmU (DO74_3043).

[Modules complete in this genome]
* GDP-D-Rha4NFormyl biosynthesis, GDP-Man => GDP-D-Rha4N => GDP-D-Rha4NFormyl (M01034)
* GDP-D-Rha4N biosynthesis, Fru-6P => GDP-D-Rha4N (M01006)
